One subsystem of Path2Models BMID000000142363, a genome-scale metabolic model of Shewanella baltica OS117: 2 reactions and 2 genes.
The model assigns no subsystems; reactions are grouped by the KEGG pathway of their KEGG reaction, so a group may be only a fragment of its pathway. Arrows are two-way because the pipeline did not curate directions.

reaction | equation | compartment | EC | gene rule | PMID
D-alanine:D-alanine ligase (ADP-forming) | H(+) + D-alanyl-D-alanine + ADP + phosphate <-> 2 D-alanine zwitterion + ATP | intracellular | 6.3.2.4 | Sbal117_2407 | -
alanine racemase | D-alanine zwitterion <-> L-alanine zwitterion | intracellular | 5.1.1.1 | Sbal117_3787 | -

Subsystem: D-Alanine metabolism